774.13 (emmamglass/Bacterial_Pathogens_GENRE_Database): Amino sugar and nucleotide sugar metabolism
Organism: Bartonella bacilliformis
8 reactions and 6 genes.
The model file names no subsystems; reactions are grouped by the subsystem or pathway that their identifiers have in BiGG, VMH, KEGG or MetaCyc, so a group may be only a fragment of its pathway.
The model names genes by KEGG entries, such as nja:NSJP_1700. These are probably homologs, not this organism's own genes.

1. CDP-4-dehydro-3,6-dideoxy-D-glucose:NAD+ 3-oxydoreductase, EC 1.17.1.1
   CDP-4-dehydro-3,6-dideoxy-D-glucose + H2O + NAD <-> NADH + H+ + CDP-4-dehydro-6-deoxy-D-glucose  (cytosol)
   Genes: nja:NSJP_1700

2. CDP-4-dehydro-3,6-dideoxy-D-glucose:NADP+ 3-oxydoreductase, EC 1.17.1.1
   NADP + H2O + CDP-4-dehydro-3,6-dideoxy-D-glucose <-> NADPH + H+ + CDP-4-dehydro-6-deoxy-D-glucose  (cytosol)
   Genes: nja:NSJP_1700

3. Phosphoglucosamine Mutase, EC 5.4.2.10
   D-Glucosamine phosphate <-> D-Glucosamine1-phosphate  (cytosol)
   Genes: bbk:BARBAKC583_0171

4. Glucosamine-1-Phosphate N-Acetyltransferase, EC 2.3.1.157
   Acetyl-CoA + D-Glucosamine1-phosphate -> CoA + H+ + N-Acetyl-D-glucosamine1-phosphate  (cytosol)
   Genes: bbk:BARBAKC583_0754

5. Udp-N-Acetylglucosamine Diphosphorylase, EC 2.7.7.23
   UTP + N-Acetyl-D-glucosamine1-phosphate <-> UDP-N-acetylglucosamine + PPi  (cytosol)
   Genes: bbk:BARBAKC583_0754

6. Phosphoenolpyruvate:Udp-N-Acetyl-D-Glucosamine 1-Carboxyvinyl-Transferase, EC 2.5.1.7
   UDP-N-acetylglucosamine + Phosphoenolpyruvate -> UDP-N-acetylglucosamine enolpyruvate + Phosphate  (cytosol)
   Genes: bbk:BARBAKC583_0201 or mpli:E1742_16830

7. UDP-N-acetylmuramate:NADP+ oxidoreductase, EC 1.1.1.158, 1.3.1.98
   UDP-MurNAc + NADP <-> UDP-N-acetylglucosamine enolpyruvate + NADPH + H+  (cytosol)
   Genes: bbk:BARBAKC583_0945

8. UDP-N-acetylmuramate:NADP+ oxidoreductase, EC 1.1.1.158, 1.3.1.98
   UDP-MurNAc + NAD <-> NADH + H+ + UDP-N-acetylglucosamine enolpyruvate  (cytosol)
   Genes: bbk:BARBAKC583_0945

Genes: nja:NSJP_1700, bbk:BARBAKC583_0754, bbk:BARBAKC583_0171, bbk:BARBAKC583_0945, bbk:BARBAKC583_0201, mpli:E1742_16830